One subsystem of iSynCJ816-glu (hongzhonglu/AlphaGEM), a genome-scale metabolic model of an organism or community that the file does not name: 3 reactions and 4 genes.
The model file names no subsystems; reactions are grouped by the subsystem or pathway that their identifiers have in BiGG, VMH, KEGG or MetaCyc, so a group may be only a fragment of its pathway.

reaction | equation | compartment | EC | gene rule | PMID
Methylglyoxal synthase | Dihydroxyacetone phosphate -> Methylglyoxal + Phosphate | cytosol | 4.2.3.3 | mgsA | -
Lactoylglutathione lyase | Reduced glutathione + Methylglyoxal <-> (R)-S-Lactoylglutathione | cytosol | 4.4.1.5 | gloA | -
Hydroxyacylglutathione hydrolase | H2O + (R)-S-Lactoylglutathione -> Reduced glutathione + H+ + D-Lactate | cytosol | 3.1.2.6 | gloB or SGL_RS08475 | -

Subsystem: Methylglyoxal Metabolism